1247414.3 (emmamglass/PATHGENN): Glycine, serine and threonine metabolism
Organism: Neisseria gonorrhoeae NG-k51.05
19 reactions and 25 genes.
The model file names no subsystems; reactions are grouped by the subsystem or pathway that their identifiers have in BiGG, VMH, KEGG or MetaCyc, so a group may be only a fragment of its pathway.
The model names genes by KEGG entries, such as ngo:NGO0956. These are probably homologs, not this organism's own genes.

1. Aspartate Kinase, EC 2.7.2.4
   ATP + L-Aspartate <-> 4-Phospho-L-aspartate + ADP  (cytosol)
   Genes: ngo:NGO0956

2. Aspartate-Semialdehyde Dehydrogenase, EC 1.2.1.11
   NADPH + H+ + 4-Phospho-L-aspartate <-> L-Aspartate4-semialdehyde + NADP + Phosphate  (cytosol)
   Genes: kci:CKCE_0405 or ngk:NGK_2243

3. Homoserine Dehydrogenase, EC 1.1.1.3
   NAD + L-Homoserine <-> NADH + H+ + L-Aspartate4-semialdehyde  (cytosol)
   Genes: ngk:NGK_1097

4. Homoserine Dehydrogenase, EC 1.1.1.3
   NADP + L-Homoserine <-> NADPH + H+ + L-Aspartate4-semialdehyde  (cytosol)
   Genes: ngk:NGK_1097

5. L-O-Phosphoserine phosphohydrolase, EC 3.1.3.3
   phosphoserine + H2O -> L-Serine + Phosphate  (cytosol)
   Genes: ngo:NGO1468 or apo:Arcpr_1465

6. L-Serine Ammonia-Lyase, EC 4.2.1.13, 4.3.1.17, 4.3.1.19
   L-Serine -> NH3 + Pyruvate  (cytosol)
   Genes: ngk:NGK_0614 or ngk:NGK_2503

7. Cdp-Diacylglycerol:L-Serine 3-Phosphatidyltransferase, EC 2.7.8.8
   L-Serine + CDP-diacylglycerol <-> CMP + H+ + ps_BS  (cytosol)
   Genes: nme:NMB1318

8. Tryptophan Synthase, EC 4.2.1.20
   L-Serine + Indoleglycerol phosphate <-> H2O + L-Tryptophan + Glyceraldehyde3-phosphate  (cytosol)
   Genes: ngk:NGK_0418 or ngk:NGK_0383

9. 5,10-Methylenetetrahydrofolate:glycine hydroxymethyltransferase, EC 2.1.2.1
   L-Serine + Tetrahydrofolate <-> H2O + Glycine + 5-10-Methylenetetrahydrofolate  (cytosol)
   Genes: ngk:NGK_0939

10. Glycine-Cleavage Complex (Lipoylprotein), Mitochondrial, EC 1.4.4.2
   Lipoylprotein + Glycine + H+ <-> S-Aminomethyldihydrolipoylprotein + CO2  (cytosol)
   Genes: ngk:NGK_1550

11. S-Aminomethyldihydrolipoylprotein:(6S)-Tetrahydrofolate Aminomethyltransferase (Ammonia-Forming), EC 2.1.2.10
   Tetrahydrofolate + S-Aminomethyldihydrolipoylprotein <-> NH3 + 5-10-Methylenetetrahydrofolate + Dihydrolipolprotein  (cytosol)
   Genes: ngk:NGK_1659 or age:AA314_08926

12. dihydrolipoylprotein:NAD+ oxidoreductase, EC 1.8.1.4
   Dihydrolipolprotein + NAD <-> NADH + H+ + Lipoylprotein  (cytosol)
   Genes: ngk:NGK_0885 or ngk:NGK_0874 or ngk:NGK_1362

13. D-Glycerate Dehydrogenase, EC 1.1.1.26, 1.1.1.29, 1.1.1.81
   Glycerate + NAD <-> Hydroxypyruvate + NADH + H+  (cytosol)
   Genes: ngk:NGK_2190

14. R09800, EC 3.5.4.44
   Ectoine + H2O <-> (2S)-2-acetamido-4-aminobutanoate  (cytosol)
   Genes: rtr:RTCIAT899_PB01870

15. N2-acetyl-L-2,4-diaminobutanoate amidohydrolase, EC 3.5.1.-, 3.5.1.125
   (2S)-2-acetamido-4-aminobutanoate + H2O <-> L-2,4-Diaminobutyrate + Acetate  (cytosol)
   Genes: daa:AKL17_0185

16. 3Php Transaminase, EC 2.6.1.52
   2-Oxoglutarate + phosphoserine <-> 3-Phosphonooxypyruvate + L-Glutamate  (cytosol)
   Genes: ngk:NGK_1500

17. ATP:L-homoserine O-phosphotransferase, EC 2.7.1.39
   ATP + L-Homoserine -> ADP + H+ + O-Phospho-L-homoserine  (cytosol)
   Genes: ngk:NGK_2537 or this:HZT40_22850

18. O-Phospho-L-homoserine phospho-lyase (adding water), EC 4.2.3.1, 4.2.99.2
   O-Phospho-L-homoserine + H2O -> L-Threonine + Phosphate  (cytosol)
   Genes: ngo:NGO0689

19. L-serine dehydratase, EC 4.3.1.19
   L-Threonine -> NH3 + 2-Oxobutyrate  (cytosol)
   Genes: ngk:NGK_0614